Cardiolipin Biosynthesis CL(10:0/14:0/18:0/i-24:0) (SMP0177534, PW179226)

Organism: Homo sapiens
Category: Metabolic

Summary
Cardiolipin (CL) is an important component of the inner mitochondrial membrane where it constitutes about 20% of the total lipid composition. It is essential for the optimal function of numerous enzymes that are involved in mitochondrial energy metabolism (Wikipedia). Cardiolipin biosynthesis occurs mainly in the mitochondria, but there also exists an alternative synthesis route for CDP-diacylglycerol that takes place in the endoplasmic reticulum. This second route may supplement this pathway. All membrane-localized enzymes are coloured dark green in the image. First, dihydroxyacetone phosphate (or glycerone phosphate) from glycolysis is used by the cytosolic enzyme glycerol-3-phosphate dehydrogenase [NAD(+)] to synthesize sn-glycerol 3-phosphate. Second, the mitochondrial outer membrane enzyme glycerol-3-phosphate acyltransferase esterifies an acyl-group to the sn-1 position of sn-glycerol 3-phosphate to form 1-acyl-sn-glycerol 3-phosphate (lysophosphatidic acid or LPA). Third, the enzyme 1-acyl-sn-glycerol-3-phosphate acyltransferase converts LPA into phosphatidic acid (PA or 1,2-diacyl-sn-glycerol 3-phosphate) by esterifying an acyl-group to the sn-2 position of the glycerol backbone. PA is then transferred to the inner mitochondrial membrane to continue cardiolipin synthesis. Fourth, magnesium-dependent phosphatidate cytidylyltransferase catalyzes the conversion of PA into CDP-diacylglycerol. Fifth, CDP-diacylglycerol--glycerol-3-phosphate 3-phosphatidyltransferase synthesizes phosphatidylglycerophosphate (PGP). Sixth, phosphatidylglycerophosphatase and protein-tyrosine phosphatase dephosphorylates PGP to form phosphatidylglycerol (PG). Last, cardiolipin synthase catalyzes the synthesis of cardiolipin by transferring a phosphatidyl group from a second CDP-diacylglycerol to PG. It requires a divalent metal cation cofactor.

References
PMID 16678169, PMID 21173190, PMID 22409430, PMID 18238778, PMID 16460752, PMID 24549054, PMID 7772607, PMID 14702039, PMID 17974005